Transport, Inner Membrane in an organism or community that the file does not name (part 2 of 2)
Subsystem of SRR9275330.asm1 (Gibbons-Lab/2021_microbiome_course_data), a genome-scale metabolic model of an organism or community that the file does not name. It holds 205 reactions and 99 genes.
The model file names no subsystems; reactions are grouped by the subsystem or pathway that their identifiers have in BiGG, VMH, KEGG or MetaCyc, so a group may be only a fragment of its pathway.

106. Phosphatidate transport via ABC system (n-C12:0, periplasm) (PA120abcpp)
   ATP [cytosol] + H2O [cytosol] + 1,2-didodecanoyl-sn-glycerol 3-phosphate [cytosol] → ADP [cytosol] + H+ [cytosol] + 1,2-didodecanoyl-sn-glycerol 3-phosphate [periplasm] + Phosphate [cytosol]
   Genes: k141_49_72

107. Phosphatidate transport via ABC system (n-C14:0, periplasm) (PA140abcpp)
   ATP [cytosol] + H2O [cytosol] + 1,2-ditetradecanoyl-sn-glycerol 3-phosphate [cytosol] → ADP [cytosol] + H+ [cytosol] + 1,2-ditetradecanoyl-sn-glycerol 3-phosphate [periplasm] + Phosphate [cytosol]
   Genes: k141_49_72

108. Phosphatidate transport via ABC system (n-C14:1, periplasm) (PA141abcpp)
   ATP [cytosol] + H2O [cytosol] + 1,2-ditetradec-7-enoyl-sn-glycerol 3-phosphate [cytosol] → ADP [cytosol] + H+ [cytosol] + 1,2-ditetradec-7-enoyl-sn-glycerol 3-phosphate [periplasm] + Phosphate [cytosol]
   Genes: k141_49_72

109. Phosphatidate transport via ABC system (n-C16:0, periplasm) (PA160abcpp)
   ATP [cytosol] + H2O [cytosol] + 1,2-dihexadecanoyl-sn-glycerol 3-phosphate [cytosol] → ADP [cytosol] + H+ [cytosol] + 1,2-dihexadecanoyl-sn-glycerol 3-phosphate [periplasm] + Phosphate [cytosol]
   Genes: k141_49_72

110. Phosphatidate transport via ABC system (n-C16:1, periplasm) (PA161abcpp)
   ATP [cytosol] + H2O [cytosol] + 1,2-dihexadec-9-enoyl-sn-glycerol 3-phosphate [cytosol] → ADP [cytosol] + H+ [cytosol] + 1,2-dihexadec-9-enoyl-sn-glycerol 3-phosphate [periplasm] + Phosphate [cytosol]
   Genes: k141_49_72

111. Phosphatidate transport via ABC system (n-C18:0, periplasm) (PA180abcpp)
   ATP [cytosol] + H2O [cytosol] + 1,2-dioctadecanoyl-sn-glycerol 3-phosphate [cytosol] → ADP [cytosol] + H+ [cytosol] + 1,2-dioctadecanoyl-sn-glycerol 3-phosphate [periplasm] + Phosphate [cytosol]
   Genes: k141_49_72

112. Phosphatidate transport via ABC system (n-C18:1, periplasm) (PA181abcpp)
   ATP [cytosol] + H2O [cytosol] + 1,2-dioctadec-11-enoyl-sn-glycerol 3-phosphate [cytosol] → ADP [cytosol] + H+ [cytosol] + 1,2-dioctadec-11-enoyl-sn-glycerol 3-phosphate [periplasm] + Phosphate [cytosol]
   Genes: k141_49_72

113. Phosphatidylethanolamine transport via ABC system (n-C12:0, periplasm) (PE120abcpp)
   ATP [cytosol] + H2O [cytosol] + Phosphatidylethanolamine (didodecanoyl, n-C12:0) [cytosol] → ADP [cytosol] + H+ [cytosol] + Phosphatidylethanolamine (didodecanoyl, n-C12:0) [periplasm] + Phosphate [cytosol]
   Genes: k141_49_72

114. Phosphatidylethanolamine transport via ABC system (n-C14:0, periplasm) (PE140abcpp)
   ATP [cytosol] + H2O [cytosol] + Phosphatidylethanolamine (ditetradecanoyl, n-C14:0) [cytosol] → ADP [cytosol] + H+ [cytosol] + Phosphatidylethanolamine (ditetradecanoyl, n-C14:0) [periplasm] + Phosphate [cytosol]
   Genes: k141_49_72

115. Phosphatidylethanolamine transport via ABC system (n-C14:1, periplasm) (PE141abcpp)
   ATP [cytosol] + H2O [cytosol] + Phosphatidylethanolamine (ditetradec-7-enoyl, n-C14:1) [cytosol] → ADP [cytosol] + H+ [cytosol] + Phosphatidylethanolamine (ditetradec-7-enoyl, n-C14:1) [periplasm] + Phosphate [cytosol]
   Genes: k141_49_72

116. Phosphatidylethanolamine transport via ABC system (n-C16:0, periplasm) (PE160abcpp)
   ATP [cytosol] + H2O [cytosol] + Phosphatidylethanolamine (dihexadecanoyl, n-C16:0) [cytosol] → ADP [cytosol] + H+ [cytosol] + Phosphatidylethanolamine (dihexadecanoyl, n-C16:0) [periplasm] + Phosphate [cytosol]
   Genes: k141_49_72

117. Phosphatidylethanolamine transport via ABC system (n-C16:1, periplasm) (PE161abcpp)
   ATP [cytosol] + H2O [cytosol] + Phosphatidylethanolamine (dihexadec-9enoyl, n-C16:1) [cytosol] → ADP [cytosol] + H+ [cytosol] + Phosphatidylethanolamine (dihexadec-9enoyl, n-C16:1) [periplasm] + Phosphate [cytosol]
   Genes: k141_49_72

118. Phosphatidylethanolamine transport via ABC system (n-C18:0, periplasm) (PE180abcpp)
   ATP [cytosol] + H2O [cytosol] + Phosphatidylethanolamine (dioctadecanoyl, n-C18:0) [cytosol] → ADP [cytosol] + H+ [cytosol] + Phosphatidylethanolamine (dioctadecanoyl, n-C18:0) [periplasm] + Phosphate [cytosol]
   Genes: k141_49_72

119. Phosphatidylethanolamine transport via ABC system (n-C18:1, periplasm) (PE181abcpp)
   ATP [cytosol] + H2O [cytosol] + Phosphatidylethanolamine (dioctadec-11-enoyl, n-C18:1) [cytosol] → ADP [cytosol] + H+ [cytosol] + Phosphatidylethanolamine (dioctadec-11-enoyl, n-C18:1) [periplasm] + Phosphate [cytosol]
   Genes: k141_49_72

120. Phosphatidylglycerol transport via ABC system (n-C12:0, periplasm) (PG120abcpp)
   ATP [cytosol] + H2O [cytosol] + Phosphatidylglycerol (didodecanoyl, n-C12:0) [cytosol] → ADP [cytosol] + H+ [cytosol] + Phosphatidylglycerol (didodecanoyl, n-C12:0) [periplasm] + Phosphate [cytosol]
   Genes: k141_49_72

121. Phosphatidylglycerol transport via ABC system (n-C14:0, periplasm) (PG140abcpp)
   ATP [cytosol] + H2O [cytosol] + Phosphatidylglycerol (ditetradecanoyl, n-C14:0) [cytosol] → ADP [cytosol] + H+ [cytosol] + Phosphatidylglycerol (ditetradecanoyl, n-C14:0) [periplasm] + Phosphate [cytosol]
   Genes: k141_49_72

122. Phosphatidylglycerol transport via ABC system (n-C14:1, periplasm) (PG141abcpp)
   ATP [cytosol] + H2O [cytosol] + Phosphatidylglycerol (ditetradec-7-enoyl, n-C14:1) [cytosol] → ADP [cytosol] + H+ [cytosol] + Phosphatidylglycerol (ditetradec-7-enoyl, n-C14:1) [periplasm] + Phosphate [cytosol]
   Genes: k141_49_72

123. Phosphatidylglycerol transport via ABC system (n-C16:0, periplasm) (PG160abcpp)
   ATP [cytosol] + H2O [cytosol] + Phosphatidylglycerol (dihexadecanoyl, n-C16:0) [cytosol] → ADP [cytosol] + H+ [cytosol] + Phosphatidylglycerol (dihexadecanoyl, n-C16:0) [periplasm] + Phosphate [cytosol]
   Genes: k141_49_72

124. Phosphatidylglycerol transport via ABC system (n-C16:1, periplasm) (PG161abcpp)
   ATP [cytosol] + H2O [cytosol] + Phosphatidylglycerol (dihexadec-9-enoyl, n-C16:1) [cytosol] → ADP [cytosol] + H+ [cytosol] + Phosphatidylglycerol (dihexadec-9-enoyl, n-C16:1) [periplasm] + Phosphate [cytosol]
   Genes: k141_49_72

125. Phosphatidylglycerol transport via ABC system (n-C18:0, periplasm) (PG180abcpp)
   ATP [cytosol] + H2O [cytosol] + Phosphatidylglycerol (dioctadecanoyl, n-C18:0) [cytosol] → ADP [cytosol] + H+ [cytosol] + Phosphatidylglycerol (dioctadecanoyl, n-C18:0) [periplasm] + Phosphate [cytosol]
   Genes: k141_49_72

126. Phosphatidylglycerol transport via ABC system (n-C18:1, periplasm) (PG181abcpp)
   ATP [cytosol] + H2O [cytosol] + Phosphatidylglycerol (dioctadec-11-enoyl, n-C18:1) [cytosol] → ADP [cytosol] + H+ [cytosol] + Phosphatidylglycerol (dioctadec-11-enoyl, n-C18:1) [periplasm] + Phosphate [cytosol]
   Genes: k141_49_72

127. Phosphatidylglycerophosphate transport via ABC system (n-C12:0, periplasm) (PGP120abcpp)
   ATP [cytosol] + H2O [cytosol] + Phosphatidylglycerophosphate (didodecanoyl, n-C12:0) [cytosol] → ADP [cytosol] + H+ [cytosol] + Phosphatidylglycerophosphate (didodecanoyl, n-C12:0) [periplasm] + Phosphate [cytosol]
   Genes: k141_49_72

128. Phosphatidylglycerophosphate transport via ABC system (n-C14:0, periplasm) (PGP140abcpp)
   ATP [cytosol] + H2O [cytosol] + Phosphatidylglycerophosphate (ditetradecanoyl, n-C14:0) [cytosol] → ADP [cytosol] + H+ [cytosol] + Phosphatidylglycerophosphate (ditetradecanoyl, n-C14:0) [periplasm] + Phosphate [cytosol]
   Genes: k141_49_72

129. Phosphatidylglycerophosphate transport via ABC system (n-C14:1, periplasm) (PGP141abcpp)
   ATP [cytosol] + H2O [cytosol] + Phosphatidylglycerophosphate (ditetradec-7-enoyl, n-C14:1) [cytosol] → ADP [cytosol] + H+ [cytosol] + Phosphatidylglycerophosphate (ditetradec-7-enoyl, n-C14:1) [periplasm] + Phosphate [cytosol]
   Genes: k141_49_72

130. Phosphatidylglycerophosphate transport via ABC system (n-C16:0, periplasm) (PGP160abcpp)
   ATP [cytosol] + H2O [cytosol] + Phosphatidylglycerophosphate (dihexadecanoyl, n-C16:0) [cytosol] → ADP [cytosol] + H+ [cytosol] + Phosphatidylglycerophosphate (dihexadecanoyl, n-C16:0) [periplasm] + Phosphate [cytosol]
   Genes: k141_49_72

131. Phosphatidylglycerophosphate transport via ABC system (n-C16:1, periplasm) (PGP161abcpp)
   ATP [cytosol] + H2O [cytosol] + Phosphatidylglycerophosphate (dihexadec-9-enoyl, n-C16:1) [cytosol] → ADP [cytosol] + H+ [cytosol] + Phosphatidylglycerophosphate (dihexadec-9-enoyl, n-C16:1) [periplasm] + Phosphate [cytosol]
   Genes: k141_49_72

132. Phosphatidylglycerophosphate transport via ABC system (n-C18:0, periplasm) (PGP180abcpp)
   ATP [cytosol] + H2O [cytosol] + Phosphatidylglycerophosphate (dioctadecanoyl, n-C18:0) [cytosol] → ADP [cytosol] + H+ [cytosol] + Phosphatidylglycerophosphate (dioctadecanoyl, n-C18:0) [periplasm] + Phosphate [cytosol]
   Genes: k141_49_72

133. Phosphatidylglycerophosphate transport via ABC system (n-C18:1, periplasm) (PGP181abcpp)
   ATP [cytosol] + H2O [cytosol] + Phosphatidylglycerophosphate (dioctadec-11-enoyl, n-C18:1) [cytosol] → ADP [cytosol] + H+ [cytosol] + Phosphatidylglycerophosphate (dioctadec-11-enoyl, n-C18:1) [periplasm] + Phosphate [cytosol]
   Genes: k141_49_72

134. L-phenylalanine reversible transport via proton symport (periplasm) (PHEt2rpp)
   H+ [periplasm] + L-Phenylalanine [periplasm] → H+ [cytosol] + L-Phenylalanine [cytosol]
   Genes: k141_49_97

135. Na+/Propionate symporter (periplasm) (PPAt4pp)
   Sodium [periplasm] + Propionate (n-C3:0) [periplasm] → Sodium [cytosol] + Propionate (n-C3:0) [cytosol]
   Genes: k141_12_3

136. L-proline transport via ABC system (periplasm) (PROabcpp)
   ATP [cytosol] + H2O [cytosol] + L-Proline [periplasm] → ADP [cytosol] + H+ [cytosol] + Phosphate [cytosol] + L-Proline [cytosol]
   Genes: k141_11_8 or k141_3_6 or (k141_25_108 and k141_25_110 and k141_25_55) or (k141_20_11 and k141_20_12 and k141_20_13 and k141_20_14)

137. L-proline reversible transport via proton symport (periplasm) (PROt2rpp)
   H+ [periplasm] + L-Proline [periplasm] → H+ [cytosol] + L-Proline [cytosol]
   Genes: k141_25_117 or k141_49_97

138. Na+/Proline-L symporter (periplasm) (PROt4pp)
   Sodium [periplasm] + L-Proline [periplasm] → Sodium [cytosol] + L-Proline [cytosol]
   Genes: k141_12_3

139. Putrescine transport via ABC system (periplasm) (PTRCabcpp), EC 3.6.3.31
   ATP [cytosol] + H2O [cytosol] + Putrescine [periplasm] → ADP [cytosol] + H+ [cytosol] + Phosphate [cytosol] + Putrescine [cytosol]
   Genes: k141_30_85 or k141_33_26 or k141_41_25 or k141_41_32 or k141_49_58 or (k141_21_33 and k141_30_85) or (k141_30_85 and k141_6_173)

140. Putrescine transport in via proton symport (PTRCt2pp)
   H+ [periplasm] + Putrescine [periplasm] → H+ [cytosol] + Putrescine [cytosol]
   Genes: k141_53_21

141. Quinate transport (periplasm) (QUIN2tpp)
   Quinate [periplasm] ⇌ Quinate [cytosol]

142. Quinateproton symport transport (QUINtpp)
   H+ [periplasm] + Quinate [periplasm] → H+ [cytosol] + Quinate [cytosol]
   Genes: k141_24_21

143. R 3 Hydroxy acid transport diffusion C142   periplasm (RHA142tpp)
   3 hydroxy 5Z 8Z tetradecedienic acid [periplasm] ⇌ 3 hydroxy 5Z 8Z tetradecedienic acid [cytosol]

144. D-ribose transport via ABC system (periplasm) (RIBabcpp), EC 3.6.3.17
   ATP [cytosol] + H2O [cytosol] + D-Ribose [periplasm] → ADP [cytosol] + H+ [cytosol] + Phosphate [cytosol] + D-Ribose [cytosol]
   Genes: k141_39_47 or (k141_25_94 and k141_39_47) or (k141_25_94 and k141_25_95 and k141_25_97) or (k141_25_95 and k141_25_96 and k141_25_97) or (k141_25_95 and k141_25_97 and k141_39_47) or (k141_25_95 and k141_30_1 and k141_49_66) or (k141_25_94 and k141_25_95 and k141_25_96 and k141_25_97)

145. Salmochelin S4 transport via ABC system periplasm (SALCHS4abcpp)
   ATP [cytosol] + H2O [cytosol] + Salmochelin-S4 [cytosol] → ADP [cytosol] + H+ [cytosol] + Phosphate [cytosol] + Salmochelin-S4 [periplasm]
   Genes: k141_49_73

146. Shikimate transport in via proton symport (periplasm) (SKMt2pp)
   H+ [periplasm] + Shikimate [periplasm] → H+ [cytosol] + Shikimate [cytosol]
   Genes: k141_24_21

147. Sulfite transport via ABC system (periplasm) (SO3abcpp)
   ATP [cytosol] + H2O [cytosol] + Sulfite [periplasm] → ADP [cytosol] + H+ [cytosol] + Phosphate [cytosol] + Sulfite [cytosol]
   Genes: k141_30_85 or (k141_30_85 and k141_36_123)

148. Sucrose transport via PEP:Pyr  (periplasm) (SUCptspp)
   Phosphoenolpyruvate [cytosol] + Sucrose [periplasm] → Pyruvate [cytosol] + Sucrose 6-phosphate [cytosol]
   Genes: k141_30_160 or k141_36_118

149. Trinitrotoluene transport via diffusion  periplasm to cytosol  irreversible (TNTtpp)
   2 4 6 Trinitrotoluene [periplasm] → 2 4 6 Trinitrotoluene [cytosol]

150. Trehalose transport via PEP:Pyr PTS (periplasm) (TREptspp), EC 2.7.1.69
   Phosphoenolpyruvate [cytosol] + Trehalose [periplasm] → Pyruvate [cytosol] + Alpha,alpha'-Trehalose 6-phosphate [cytosol]
   Genes: k141_30_160

151. L-tryptophan reversible transport via proton symport (periplasm) (TRPt2rpp)
   H+ [periplasm] + L-Tryptophan [periplasm] → H+ [cytosol] + L-Tryptophan [cytosol]
   Genes: k141_49_97

152. L-tyrosine reversible transport via proton symport (periplasm) (TYRt2rpp)
   H+ [periplasm] + L-Tyrosine [periplasm] → H+ [cytosol] + L-Tyrosine [cytosol]
   Genes: k141_49_97

153. UHBZ1t LPAREN pp RPAREN (UHBZ1t_pp)
   4-Hydroxybenzoate [periplasm] + H+ [periplasm] → 4-Hydroxybenzoate [cytosol] + H+ [cytosol]
   Genes: k141_6_124

154. Uric acid transporter (URATEtpp)
   H+ [periplasm] + Urate [periplasm] → H+ [cytosol] + Urate [cytosol]
   Genes: k141_58_81

155. Uracil transport in via proton symport (periplasm) (URAt2pp)
   H+ [periplasm] + Uracil [periplasm] → H+ [cytosol] + Uracil [cytosol]
   Genes: k141_58_60 or k141_58_81

156. Urea transport via facilitate diffusion (periplasm) (UREAtpp)
   Urea [periplasm] ⇌ Urea [cytosol]
   Genes: k141_30_159

157. Xanthine transport in via proton symport (periplasm) (XANt2pp)
   H+ [periplasm] + Xanthine [periplasm] → H+ [cytosol] + Xanthine [cytosol]
   Genes: k141_58_60 or k141_58_81

158. Xanthine reversible transport (periplasm) (XANtpp)
   Xanthine [periplasm] ⇌ Xanthine [cytosol]

159. D-xylose transport via ABC system (periplasm) (XYLabcpp)
   ATP [cytosol] + H2O [cytosol] + D-Xylose [periplasm] → ADP [cytosol] + H+ [cytosol] + Phosphate [cytosol] + D-Xylose [cytosol]
   Genes: (k141_39_47 and k141_39_48) or (k141_39_46 and k141_39_47 and k141_39_48)

160. D-xylose transport in via proton symport (periplasm) (XYLt2pp)
   H+ [periplasm] + D-Xylose [periplasm] → H+ [cytosol] + D-Xylose [cytosol]
   Genes: k141_30_4

161. Autoinducer-2 ABC transporter (AI2abcpp)
   ATP [cytosol] + H2O [cytosol] + (2R,4S)-2-methyl-2,3,3,4-tetrahydroxytetrahydrofuran [periplasm] → ADP [cytosol] + H+ [cytosol] + (2R,4S)-2-methyl-2,3,3,4-tetrahydroxytetrahydrofuran [cytosol] + Phosphate [cytosol]
   Genes: k141_25_94 and k141_60_28

162. Quorum signal AI-2 exporter (AI2tpp)
   (2R,4S)-2-methyl-2,3,3,4-tetrahydroxytetrahydrofuran [cytosol] → (2R,4S)-2-methyl-2,3,3,4-tetrahydroxytetrahydrofuran [periplasm]

163. L-arabinose transport via ABC system (periplasm) (ARBabcpp), EC 3.6.3.17
   L-Arabinose [periplasm] + ATP [cytosol] + H2O [cytosol] → ADP [cytosol] + L-Arabinose [cytosol] + H+ [cytosol] + Phosphate [cytosol]
   Genes: k141_25_96 or k141_39_44 or k141_39_47

164. L-arabinose transport via proton antiport (periplasm) (ARBt3ipp)
   L-Arabinose [cytosol] + H+ [periplasm] → L-Arabinose [periplasm] + H+ [cytosol]

165. L-arabinose transport via proton symport (periplasm) (ARBt2rpp)
   L-Arabinose [periplasm] + H+ [periplasm] → L-Arabinose [cytosol] + H+ [cytosol]
   Genes: k141_36_117

166. Arsenate reversible transport via symport (periplasm) (ASO4rt2rpp)
   Arsenate [periplasm] + H+ [periplasm] → Arsenate [cytosol] + H+ [cytosol]
   Genes: k141_58_66

167. Arsenate transporter via sodium antiport (periplasm) (ASO4t4pp)
   Arsenate [cytosol] + Sodium [periplasm] → Arsenate [periplasm] + Sodium [cytosol]
   Genes: k141_58_3

168. Choline transport via ABC system (periplasm) (CHLabcpp)
   ATP [cytosol] + Choline [periplasm] + H2O [cytosol] → ADP [cytosol] + Choline [cytosol] + H+ [cytosol] + Phosphate [cytosol]
   Genes: k141_60_32

169. Choline transport via proton antiport (periplasm) (CHLt3pp)
   Choline [cytosol] + H+ [periplasm] → Choline [periplasm] + H+ [cytosol]

170. D-carnitine transport via ABC system (periplasm) (CRNDabcpp)
   ATP [cytosol] + D-Carnitine [periplasm] + H2O [cytosol] → ADP [cytosol] + D-Carnitine [cytosol] + H+ [cytosol] + Phosphate [cytosol]
   Genes: k141_11_8

171. L-carnitine/D-carnitine antiporter (periplasm) (CRNt8pp)
   D-Carnitine [cytosol] + L-Carnitine [periplasm] → D-Carnitine [periplasm] + L-Carnitine [cytosol]

172. D-carnitine outward transport (H+ antiport) (CRNDt2rpp)
   D-Carnitine [periplasm] + H+ [periplasm] → D-Carnitine [cytosol] + H+ [cytosol]
   Genes: k141_25_117

173. Chromate transport via ABC system (periplasm) (CRO4abcpp)
   ATP [cytosol] + Chromate [periplasm] + H2O [cytosol] → ADP [cytosol] + Chromate [cytosol] + H+ [cytosol] + Phosphate [cytosol]
   Genes: k141_30_85 or (k141_30_85 and k141_36_123)

174. Chromate transport out via proton antiport (cytoplasm to periplasm) (CRO4t3pp)
   Chromate [cytosol] + H+ [periplasm] → Chromate [periplasm] + H+ [cytosol]

175. L-cysteine export via ABC system (cytoplasm to periplasm) (CYSabc2pp), EC 3.6.3.21
   ATP [cytosol] + L-Cysteine [cytosol] + H2O [cytosol] → ADP [cytosol] + L-Cysteine [periplasm] + H+ [cytosol] + Phosphate [cytosol]
   Genes: k141_30_6 or (k141_30_6 and k141_31_33) or (k141_30_6 and k141_49_72)

176. L-cysteine uptake via ABC system (periplasm) (CYSabcpp), EC 3.6.3.21
   ATP [cytosol] + L-Cysteine [periplasm] + H2O [cytosol] → ADP [cytosol] + L-Cysteine [cytosol] + H+ [cytosol] + Phosphate [cytosol]
   Genes: (k141_25_53 and k141_25_54 and k141_25_56) or (k141_25_53 and k141_25_54 and k141_29_8)

177. D-arabinose transport via ABC system (periplasm) (DARBabcpp)
   D Arabinose [periplasm] + ATP [cytosol] + H2O [cytosol] → ADP [cytosol] + D Arabinose [cytosol] + H+ [cytosol] + Phosphate [cytosol]
   Genes: k141_39_44 or k141_39_47

178. D-arabinose transport via proton antiport (periplasm) (DARBt3ipp)
   D Arabinose [cytosol] + H+ [periplasm] → D Arabinose [periplasm] + H+ [cytosol]

179. D-arabinose transport via proton symport (periplasm) (DARBt2rpp)
   D Arabinose [periplasm] + H+ [periplasm] → D Arabinose [cytosol] + H+ [cytosol]
   Genes: k141_36_117

180. Glycine betaine transport via ABC system (periplasm) (GLYBabcpp)
   ATP [cytosol] + Glycine betaine [periplasm] + H2O [cytosol] → ADP [cytosol] + Glycine betaine [cytosol] + H+ [cytosol] + Phosphate [cytosol]
   Genes: k141_60_32

181. Glycine betaine transport via proton antiport (periplasm) (GLYBt3pp)
   Glycine betaine [cytosol] + H+ [periplasm] → Glycine betaine [periplasm] + H+ [cytosol]

182. Glycine betaine transport via proton symport (periplasm) (GLYBt2pp)
   Glycine betaine [periplasm] + H+ [periplasm] → Glycine betaine [cytosol] + H+ [cytosol]
   Genes: k141_25_117

183. Glycine transport in via proton symport (periplasm) (GLYt2pp)
   Glycine [periplasm] + H+ [periplasm] → Glycine [cytosol] + H+ [cytosol]
   Genes: k141_49_93

184. Glycine transport via facillitated diffusion (GLYtpp)
   Glycine [cytosol] ⇌ Glycine [periplasm]
   Genes: k141_30_159

185. Glutathione export via ABC system (cytoplasm to periplasm) (GTHRDabc2pp)
   ATP [cytosol] + Reduced glutathione [cytosol] + H2O [cytosol] → ADP [cytosol] + Reduced glutathione [periplasm] + H+ [cytosol] + Phosphate [cytosol]
   Genes: k141_30_6 or k141_49_72 or (k141_30_6 and k141_31_33) or (k141_30_6 and k141_49_72)

186. Reduced glutathione via ABC system (periplasm) (GTHRDabcpp)
   ATP [cytosol] + Reduced glutathione [periplasm] + H2O [cytosol] → ADP [cytosol] + Reduced glutathione [cytosol] + H+ [cytosol] + Phosphate [cytosol]
   Genes: (k141_6_115 and k141_6_116 and k141_6_154) or (k141_6_115 and k141_6_116 and k141_6_117 and k141_6_154)

187. L-isoleucine transport via ABC system (periplasm) (ILEabcpp)
   ATP [cytosol] + H2O [cytosol] + L-Isoleucine [periplasm] → ADP [cytosol] + H+ [cytosol] + L-Isoleucine [cytosol] + Phosphate [cytosol]
   Genes: (k141_25_108 and k141_25_110 and k141_25_55) or (k141_20_11 and k141_20_12 and k141_20_13 and k141_20_14)

188. L-isoleucine transport out via proton antiport (periplasm) (ILEt3pp)
   H+ [periplasm] + L-Isoleucine [cytosol] → H+ [cytosol] + L-Isoleucine [periplasm]
   Genes: k141_36_38

189. L-isoleucine reversible transport via proton symport (periplasm) (ILEt2rpp)
   H+ [periplasm] + L-Isoleucine [periplasm] → H+ [cytosol] + L-Isoleucine [cytosol]
   Genes: k141_60_8

190. Lactose transport via proton aniport (periplasm) (LCTSt3ipp)
   H+ [periplasm] + Lactose [cytosol] → H+ [cytosol] + Lactose [periplasm]

191. Lactose transport via proton symport (periplasm) (LCTStpp)
   H+ [periplasm] + Lactose [periplasm] → H+ [cytosol] + Lactose [cytosol]
   Genes: k141_25_26

192. L-leucine transport via ABC system (periplasm) (LEUabcpp)
   ATP [cytosol] + H2O [cytosol] + L-Leucine [periplasm] → ADP [cytosol] + H+ [cytosol] + L-Leucine [cytosol] + Phosphate [cytosol]
   Genes: (k141_25_108 and k141_25_110 and k141_25_55) or (k141_20_11 and k141_20_12 and k141_20_13 and k141_20_14)

193. L-leucine transport out via proton antiport (periplasm) (LEUt3pp)
   H+ [periplasm] + L-Leucine [cytosol] → H+ [cytosol] + L-Leucine [periplasm]
   Genes: k141_36_38

194. L-leucine reversible transport via proton symport (periplasm) (LEUt2rpp)
   H+ [periplasm] + L-Leucine [periplasm] → H+ [cytosol] + L-Leucine [cytosol]
   Genes: k141_60_8

195. L-methionine transport via ABC system (periplasm) (METabcpp)
   ATP [cytosol] + H2O [cytosol] + L-Methionine [periplasm] → ADP [cytosol] + H+ [cytosol] + L-Methionine [cytosol] + Phosphate [cytosol]
   Genes: (k141_58_10 and k141_58_9) or (k141_58_8 and k141_58_9) or (k141_25_108 and k141_25_110 and k141_25_55)

196. L-methionine tranport out via proton antiport (periplasm) (METt3pp)
   H+ [periplasm] + L-Methionine [cytosol] → H+ [cytosol] + L-Methionine [periplasm]
   Genes: k141_36_38

197. Manganese transport in via permease (no H+) (MN2tipp)
   Manganese [cytosol] → Manganese [periplasm]
   Genes: k141_30_138

198. Manganese (Mn+2) transport in via proton symport (periplasm) (MNt2pp)
   H+ [periplasm] + Manganese [periplasm] → H+ [cytosol] + Manganese [cytosol]
   Genes: k141_40_6 or k141_62_108

199. Spermidine transport via ABC system (periplasm) (SPMDabcpp), EC 3.6.3.31
   ATP [cytosol] + H2O [cytosol] + Spermidine [periplasm] → ADP [cytosol] + H+ [cytosol] + Phosphate [cytosol] + Spermidine [cytosol]
   Genes: k141_30_85 or k141_33_26 or (k141_21_33 and k141_30_85) or (k141_30_85 and k141_6_173)

200. Spermidine transport out via proton antiport (periplasm) (SPMDt3pp)
   H+ [periplasm] + Spermidine [cytosol] → H+ [cytosol] + Spermidine [periplasm]

201. L-threonine transport via ABC system (periplasm) (THRabcpp)
   ATP [cytosol] + H2O [cytosol] + L-Threonine [periplasm] → ADP [cytosol] + H+ [cytosol] + Phosphate [cytosol] + L-Threonine [cytosol]
   Genes: k141_20_11 and k141_20_12 and k141_20_13 and k141_20_14

202. L-threonine efflux transport via proton antiport (periplasm) (THRt2pp)
   H+ [periplasm] + L-Threonine [cytosol] → H+ [cytosol] + L-Threonine [periplasm]
   Genes: k141_36_42

203. L-valine transport via ABC system (periplasm) (VALabcpp)
   ATP [cytosol] + H2O [cytosol] + L-Valine [periplasm] → ADP [cytosol] + H+ [cytosol] + Phosphate [cytosol] + L-Valine [cytosol]
   Genes: (k141_25_108 and k141_25_110 and k141_25_55) or (k141_20_11 and k141_20_12 and k141_20_13 and k141_20_14)

204. L-valine transport out via proton antiport (periplasm) (VALt3pp)
   H+ [periplasm] + L-Valine [cytosol] → H+ [cytosol] + L-Valine [periplasm]
   Genes: k141_36_38

205. L-valine reversible transport via proton symport (periplasm) (VALt2rpp)
   H+ [periplasm] + L-Valine [periplasm] → H+ [cytosol] + L-Valine [cytosol]
   Genes: k141_60_8